Organism: Bos taurus
Category: Metabolic
Propagated by homology from PW042770

Description
A triglyceride (TG, triacylglycerol, TAG, or triacylglyceride) is an ester derived from glycerol and three fatty acids. Triglycerides are the main constituents of body fat in humans and other animals, as well as vegetable fat. They are also present in the blood to enable the bidirectional transference of adipose fat and blood glucose from the liver, and are a major component of human skin oils. (Wikipedia) De novo biosynthesis of triglycerides is also known as the phosphatidic acid pathway, and it is mainly associated with the liver and adipose tissue. All membrane-localized enzymes are coloured dark green in the image. First, dihydroxyacetone phosphate (or glycerone phosphate) from glycolysis is used by the cytosolic enzyme glycerol-3-phosphate dehydrogenase [NAD(+)] to synthesize sn-glycerol 3-phosphate. Second, the mitochondrial outer membrane enzyme glycerol-3-phosphate acyltransferase esterifies an acyl-group to the sn-1 position of sn-glycerol 3-phosphate to form 1-acyl-sn-glycerol 3-phosphate (lysophosphatidic acid or LPA). The next three steps are localized to the endoplasmic reticulum membrane. The enzyme 1-acyl-sn-glycerol-3-phosphate acyltransferase converts LPA into phosphatidic acid (1,2-diacyl-sn-glycerol 3-phosphate) by esterifying an acyl-group to the sn-2 position of the glycerol backbone. Next, magnesium-dependent phosphatidate phosphatase catalyzes the conversion of phosphatidic acid into diacylglycerol. Last, the enzyme diacylglycerol O-acyltransferase synthesizes triacylglycerol from diacylglycerol and a fatty acyl-CoA.

Reactions among these elements
1. Dihydroxyacetone phosphate + NADH => Glycerol 3-phosphate + NAD; catalysed by Glycerol-3-phosphate dehydrogenase [NAD(+)], cytoplasmic (GPD1)
2. Isodocosanoyl-CoA + Glycerol 3-phosphate => Coenzyme A + LysoPA(i-22:0/0:0); catalysed by Glycerol-3-phosphate acyltransferase (GNPAT)
3. LysoPA(i-22:0/0:0) + Eicosanoyl-CoA => Coenzyme A + PA(i-22:0/20:0); catalysed by 1-Acyl-sn-glycerol-3-phosphate acyltransferase
4. PA(i-22:0/20:0) + Water => DG(i-22:0/20:0/0:0) + Phosphate; catalysed by Phosphatidate phosphatase
5. DG(i-22:0/20:0/0:0) + Isoeicosanoyl-CoA => TG(i-22:0/20:0/i-20:0) + Coenzyme A; catalysed by Diacylglycerol O-acyltransferase

Proteins
Glycerol-3-phosphate dehydrogenase [NAD(+)], cytoplasmic (GPD1, Q5EA88)

Metabolites
Coenzyme A; DG(i-22:0/20:0/0:0); Dihydroxyacetone phosphate; Eicosanoyl-CoA; Glycerol 3-phosphate; Hydrogen Ion; Isodocosanoyl-CoA; Isoeicosanoyl-CoA; LysoPA(i-22:0/0:0); NAD; NADH; PA(i-22:0/20:0); Phosphate; TG(i-22:0/20:0/i-20:0); Water

Pathway: De Novo Triacylglycerol Biosynthesis TG(i-22:0/20:0/i-20:0) (PW166890)